AGORA2 Helicobacter pylori Hp P 25: Glycolysis/gluconeogenesis
Organism: Helicobacter pylori Hp P 25
20 reactions and 19 genes.
Reactions are grouped by the subsystem they have in other AGORA2 strains.

reaction | equation | compartment | EC | gene rule | PMID
alcohol dehydrogenase (ethanol) | Ethanol + NAD+ ⇌ Acetaldehyde + H+ + NADH | cytoplasm | 1.1.1.1, 1.1.1.71 | AYS10_RS06570 or AYS10_RS00715 or AYS10_RS00715 or AYS10_RS06570 | -
Enolase | D-Glycerate 2-phosphate ⇌ H2O + Phosphoenolpyruvate | cytoplasm | 4.2.1.11 | 992084.3.403_3.peg | -
Fructose-Bisphosphate Aldolase | D-Fructose 1,6-bisphosphate ⇌ Dihydroxyacetone phosphate + Glyceraldehyde 3-phosphate | cytoplasm | 4.1.2.13 | 992084.3.427_5.peg | -
Triose-Phosphate Isomerase | Dihydroxyacetone phosphate ⇌ Glyceraldehyde 3-phosphate | cytoplasm | 5.3.1.1 | 992084.3.447_45.peg | -
Glyceraldehyde-3-Phosphate Dehydrogenase | Glyceraldehyde 3-phosphate + NAD+ + phosphate ⇌ 3-Phospho-D-glyceroyl phosphate + H+ + NADH | cytoplasm | 1.2.1.12, 1.2.1.59 | 992084.3.1292_11.peg or 992084.3.1771_11.peg | -
Diphosphoglyceromutase | 3-Phospho-D-glyceroyl phosphate ⇌ 2,3-bisphosphonato-D-glycerate(5-) + H+ | cytoplasm | 5.4.2.4 | AYS10_RS07485 | -
Phosphoglycerate Kinase | 3-Phospho-D-glycerate + ATP ⇌ 3-Phospho-D-glyceroyl phosphate + ADP | cytoplasm | 2.7.2.3 | 992084.3.1770_30.peg | -
Fructose-Bisphosphatase | D-Fructose 1,6-bisphosphate + H2O → D-Fructose 6-phosphate + phosphate | cytoplasm | 3.1.3.11 | 992084.3.168_8.peg | -
beta-D-Glucose 6-phosphate ketol-isomerase | beta-D-glucose 6-phosphate ⇌ D-Fructose 6-phosphate | cytoplasm | 5.3.1.9 | AYS10_RS06900 or WP_000957563.1 | -
Glucose-6-Phosphate Isomerase | D-Glucose 6-phosphate ⇌ D-Fructose 6-phosphate | cytoplasm | 5.3.1.9 | 992084.3.1569_27.peg | -
Hexokinase (D-Glucose:ATP) | ATP + D-glucose → ADP + D-Glucose 6-phosphate + H+ | cytoplasm | 2.7.1.1, 2.7.1.2 | WP_001126906.1 or AYS10_RS06565 | -
alpha-D-Glucose 6-phosphate ketol-isomerase | D-Glucose 6-phosphate ⇌ beta-D-glucose 6-phosphate | cytoplasm | 5.3.1.9 | AYS10_RS06900 or WP_000957563.1 | -
Phosphoglucomutase | D-Glucose 1-phosphate ⇌ D-Glucose 6-phosphate | cytoplasm | 5.4.2.2, 5.4.2.5, 5.4.2.8 | AYS10_RS07485 | -
ATPD-glucose 6-phosphotransferase | ATP + beta D-glucose → ADP + beta-D-glucose 6-phosphate + H+ | cytoplasm | 2.7.1.1 | WP_001126906.1 or AYS10_RS06565 | -
Phosphofructokinase | ATP + D-Tagatose 6-phosphate → ADP + H+ + D-Tagatose 1,6-biphosphate | cytoplasm | 2.7.1.11 | WP_000150075.1 | -
Phosphoglycerate Mutase | D-Glycerate 2-phosphate ⇌ 3-Phospho-D-glycerate | cytoplasm | 5.4.2.1, 5.4.2.11, 5.4.2.12 | 992084.3.1358_34.peg | -
phosphoenolpyruvate synthase | ATP + H2O + Pyruvate → AMP + 2 H+ + Phosphoenolpyruvate + phosphate | cytoplasm | 2.7.9.2 | WP_001269164.1 or AYS10_RS01690 | -
pyruvate dehydrogenase (lipoamide) | H+ + lipoamide + Pyruvate → S-Acetyldihydrolipoamide + CO2 | cytoplasm | 1.2.4.1 | - | -
pyruvate dehydrogenase (dihydrolipoamide) reversible | S-Acetyldihydrolipoamide + CoA ⇌ Acetyl-CoA + dihydrolipoamide | cytoplasm | 2.3.1.12 | - | -
pyruvate dehydrogenase (dihydrolipoamide dehydrogenase) | dihydrolipoamide + NAD+ → H+ + lipoamide + NADH | cytoplasm | 1.8.1.4 | - | -